Pathway: Biosynthesis of various plant secondary metabolites - Streptomyces sp. Mg1
KEGG pathway strm00999
Organism: Streptomyces sp. Mg1 (Prokaryotes > Bacteria > Actinomycetota > Streptomyces)
Projected from a reference pathway through KEGG orthologs, so not all of it need apply to this organism.
Class: Metabolism > Biosynthesis of other secondary metabolites

Reactions
L-Methionine => S-Adenosyl-L-methionine. Orthophosphate + Diphosphate + S-Adenosyl-L-methionine <=> ATP + L-Methionine + H2O (R00177, EC 2.5.1.6). Catalysed by S-adenosylmethionine synthetase: M444_07710, M444_29770, M444_36315, M444_37650.
cis-beta-D-Glucosyl-2-hydroxycinnamate => cis-2-Hydroxycinnamate. cis-beta-D-Glucosyl-2-hydroxycinnamate + H2O <=> cis-2-Hydroxycinnamate + D-Glucose (R04998, EC 3.2.1.21). Catalysed by beta-glucosidase: M444_28405, M444_29870; beta-glucosidase: M444_05690, M444_13435.

Compounds on the reference map, across all species
S-Adenosyl-L-methionine; Acetyl-CoA; Oxaloacetate; L-Aspartate; L-Methionine; Phosphoenolpyruvate; L-Tryptophan; L-Phenylalanine; L-Tyrosine; Malonyl-CoA; Anthranilate; Agmatine; p-Coumaroyl-CoA; Chorismate; Prephenate; Caffeoyl-CoA; Geranylgeranyl diphosphate; Feruloyl-CoA; trans-Cinnamate; trans,trans-Farnesyl diphosphate; Indole; Shikimate; Coniferyl alcohol; Squalene; Bergaptol; Xanthotoxol; (S)-2,3-Epoxysqualene; 1-O-Galloyl-beta-D-glucose; 3-(2-Hydroxyphenyl)propanoate; Gallate; Scopolin; Bergapten; Scopoletin; trans-2-Hydroxycinnamate; Xanthotoxin; Isopimpinellin; Dihydrocoumarin; 3-Dehydroshikimate; 5-Hydroxyxanthotoxin; Indoleglycerol phosphate; p-Coumaroylagmatine; Pentagalloylglucose; DIMBOA-glucoside; trans-beta-D-Glucosyl-2-hydroxycinnamate; Nicotianamine; (+)-Pinoresinol; cis-2-Hydroxycinnamate; cis-beta-D-Glucosyl-2-hydroxycinnamate; Coumarin; Zeaxanthin; Dronabinol; Cannabidiol; Gramine; Hordatine A; Hordatine B; Crocetin; Crocin; beta-Amyrin; Echinocystic acid; Ginsenoside Rg1; Quillaic acid; Angelicin; Esculetin; Fraxetin; Marmesin; Psoralen; Scoparone; Umbelliferone; Deoxypodophyllotoxin; Dihydroanhydropodorhizol; Lariciresinol; Matairesinol; Cannabidiolic acid; Podophyllotoxin; 3-Hydroxyindolin-2-one; Indolin-2-one; 2'-Deoxymugineic acid; 3''-Deamino-3''-oxonicotianamine; Mugineic acid; 3-Epihydroxymugineic acid; 3-Epihydroxy-2'-deoxymugineic acid; HBOA; DIBOA; DIBOA-glucoside; Picrocrocin; Safranal; Oleanolic acid; trans-Crocetin (beta-D-glucosyl) (beta-D-gentibiosyl) ester; TRIBOA-glucoside; Isoscopoletin; Osthenol; Demethylsuberosin; Secoisolariciresinol; Feruloylagmatine; (+)-Columbianetin; Crocetin dialdehyde; (3S)-3-Hydroxycyclocitral; Dammarenediol-II; beta-D-Glucosyl crocetin; Bis(beta-D-glucosyl) crocetin; beta-D-Gentiobiosyl crocetin; Cannabigerolate; 3,5,7-Trioxododecanoyl-CoA; 2,4-Dihydroxy-6-pentylbenzoate; (-)-Lariciresinol; (-)-Pinoresinol; (+)-Secoisolariciresinol; Ginsenoside Rb1; Protopanaxadiol; Protopanaxatriol; Ginsenoside Rd; Ginsenoside Rg3; Ginsenoside F2; Ginsenoside F1; beta-Citraurin; Bursehernin; (-)-5'-Demethylyatein; Pluviatolide; 6-Hydroxyferuloyl-CoA; 3-(Aminomethyl)indole; (1H-Indol-3-yl)-N-methylmethanamine; Delta9-Tetrahydrocannabinolate; Sideretin; 2,4-Dihydroxycinnamoyl-CoA; Ginsenoside C-K; (20S)-Ginsenoside Rh2; Ginsenoside Rh1; Bergamottin; Epoxybergamottin; 6',7'-Dihydroxybergamottin; 3,5-Dehydroshikimate; 5,8-Dihydroxypsoralen; 8-Hydroxybergapten; 6,7,8-Trihydroxycoumarin; Quillaic acid 3-O-beta-D-glucuronide; Quillaic acid 3-O-beta-D-galactosyl-1,2-beta-D-glucuronide; Quillaic acid 3-O-beta-D-xylosyl-1,3-(beta-D-galactosyl-1,2)-beta-D-glucuronide; Quillaic acid 3-O-alpha-L-rhamnosyl-1,3-(beta-D-galactosyl-1,2)-beta-D-glucuronide; Quillaic acid 3-O-beta-D-xylosyl-1,3-(beta-D-galactosyl-1,2)-beta-D-glucuronide-28-O-beta-D-fucoside; Quillaic acid 3-O-alpha-L-rhamnosyl-1,3-(beta-D-galactosyl-1,2)-beta-D-glucuronide-28-O-beta-D-fucoside; Quillaic acid 3-O-beta-D-xylosyl-1,3-(beta-D-galactosyl-1,2)-beta-D-glucuronide-28-O-alpha-L-rhamnosyl-1,2-beta-D-fucoside; Quillaic acid 3-O-alpha-L-rhamnosyl-1,3-(beta-D-galactosyl-1,2)-beta-D-glucuronide-28-O-alpha-L-rhamnosyl-1,2-beta-D-fucoside; Quillaic acid 3-O-beta-D-xylosyl-1,3-(beta-D-galactosyl-1,2)-beta-D-glucuronide-28-O-beta-D-xylosyl-1,4-alpha-L-rhamnosyl-1,2-beta-D-fucoside; Quillaic acid 3-O-alpha-L-rhamnosyl-1,3-(beta-D-galactosyl-1,2)-beta-D-glucuronide-28-O-beta-D-xylosyl-1,4-alpha-L-rhamnosyl-1,2-beta-D-fucoside; Quillaic acid 3-O-beta-D-xylosyl-1,3-(beta-D-galactosyl-1,2)-beta-D-glucuronide-28-O-beta-D-xylosyl-1,3-beta-D-xylosyl-1,4-alpha-L-rhamnosyl-1,2-beta-D-fucoside; Quillaic acid 3-O-alpha-L-rhamnosyl-1,3-(beta-D-galactosyl-1,2)-beta-D-glucuronide-28-O-beta-D-xylosyl-1,3-beta-D-xylosyl-1,4-alpha-L-rhamnosyl-1,2-beta-D-fucoside; Quillaic acid 3-O-beta-D-xylosyl-1,3-(beta-D-galactosyl-1,2)-beta-D-glucuronide-28-O-beta-D-apiosyl-1,3-beta-D-xylosyl-1,4-alpha-L-rhamnosyl-1,2-beta-D-fucoside; Quillaic acid 3-O-alpha-L-rhamnosyl-1,3-(beta-D-galactosyl-1,2)-beta-D-glucuronide-28-O-beta-D-apiosyl-1,3-beta-D-xylosyl-1,4-alpha-L-rhamnosyl-1,2-beta-D-fucoside; Quillaic acid 3-O-beta-D-xylosyl-1,3-(beta-D-galactosyl-1,2)-beta-D-glucuronide 28-O-beta-D-apiosyl-1,3-beta-D-xylosyl-1,4-(beta-D-glucosyl-1,3)-alpha-L-rhamnosyl-1,2-(alpha-L-rhamnosyl-1,3)-4-O-acetyl-beta-D-fucoside

Related pathways
Glycolysis / Gluconeogenesis; Citrate cycle (TCA cycle); Cysteine and methionine metabolism; Phenylalanine, tyrosine and tryptophan biosynthesis; Terpenoid backbone biosynthesis
